Intracellular Demand in an organism or community that the file does not name
Subsystem of iGR385 (RLChang-Lab/iGR384-LGG), a genome-scale metabolic model of an organism or community that the file does not name. It holds 1 reaction.

Boundary reactions, cytosol, leaves the system: 5-deoxyribose.